Glycerophospholipid metabolism in an organism or community that the file does not name
Subsystem of Ltho_smetana (saranicolesousa/S4WC), a genome-scale metabolic model of an organism or community that the file does not name. It holds 28 reactions and 23 genes.
The model file names no subsystems; reactions are grouped by the subsystem or pathway that their identifiers have in BiGG, VMH, KEGG or MetaCyc, so a group may be only a fragment of its pathway.

1. sn-Glycerol-3-phosphate:NAD+ 2-oxidoreductase (1.1.1.8|1.1.1.94)
   glycerone phosphate + H+ + NADH(2-) -> sn-glycerol 3-phosphate(2-) + NAD(1-)  (cytosol)
   Genes: XP_002553642.1

2. CTP:1.2-diacyl-sn-glycerol 3-phosphotransferase (2.7.1.174)
   1,2-diacyl-sn-glycerol + CTP(4-) -> CDP(3-) + H+ + phosphatidate  (cytosol)
   Genes: XP_002555058.1 or XP_002554259.1

3. CTP:phosphatidate cytidyltransferase (2.7.7.41)
   CTP(4-) + H+ + phosphatidate -> CDP-diacylglycerol(2-) + diphosphate(3-)  (cytosol)
   Genes: XP_002552611.1

4. CTP:phosphatidate cytidyltransferase (2.7.7.41)
   CTP(4-) + H+ + phosphatidate -> CDP-diacylglycerol(2-) + diphosphate(3-)  (mitochondrion)
   Genes: XP_002552611.1

5. CDP-diacylglycerol:sn-glycerol-3-phosphate 3-phosphatidyltransferase (2.7.8.5)
   CDP-diacylglycerol(2-) + sn-glycerol 3-phosphate(2-) -> CMP(2-) + 1-(3-sn-phosphatidyl)-sn-glycerol 3-phosphate + H+  (mitochondrion)
   Genes: XP_002556406.1

6. Phosphatidylglycerophosphate phosphohydrolase (3.1.3.27)
   H2O + 1-(3-sn-phosphatidyl)-sn-glycerol 3-phosphate -> phosphatidylglycerol(1-) + phosphate  (mitochondrion)
   Genes: XP_002552245.1 or XP_002552735.1

7. Phsophatidyl-L-serine carboxy-lyase (4.1.1.65)
   H+ + 3-sn-phosphatidyl-L-serine(1-) -> CO2 + phosphatidylethanolamine zwitterion  (cytosol)
   Genes: XP_002551896.1

8. S-adenosyl-L-methionine:phosphatidylethanolamine N-methyltransferase (2.1.1.17)
   S-adenosyl-L-methionine zwitterion + phosphatidylethanolamine zwitterion <-> S-adenosyl-L-homocysteine zwitterion + 2 H+ + phosphatidyl-N-methylethanolamine  (cytosol)
   Genes: XP_002552896.1

9. S-adenosyl-L-methionine:phosphatidyl-N-methylethanolamine N-methyltransferase (2.1.1.16|2.1.1.71)
   S-adenosyl-L-methionine zwitterion + phosphatidyl-N-methylethanolamine <-> S-adenosyl-L-homocysteine zwitterion + 2 H+ + phosphatidyl-N,N-dimethylethanolamine  (cytosol)
   Genes: XP_002551840.1

10. S-adenosyl-L-methionine:phosphatidyl-N-dimethylethanolamine N-methyltransferase (2.1.1.16|2.1.1.71)
   S-adenosyl-L-methionine zwitterion + phosphatidyl-N,N-dimethylethanolamine <-> S-adenosyl-L-homocysteine zwitterion + H+ + 1,2-diacyl-sn-glycero-3-phosphocholine  (cytosol)
   Genes: XP_002551840.1

11. phosphatidylcholine 2-acylhydrolase (3.1.1.4)
   H2O + 1,2-diacyl-sn-glycero-3-phosphocholine -> 1-O-acyl-sn-glycero-3-phosphocholine(1+) + fatty acid  (cytosol)
   Genes: XP_002554975.1

12. Acyl-CoA:1-acyl-sn-glycero-3-phosphocholine O-acyltransferase (2.3.1.23)
   1-O-acyl-sn-glycero-3-phosphocholine(1+) + acyl-CoA -> coenzyme A(4-) + H+ + 1,2-diacyl-sn-glycero-3-phosphocholine  (cytosol)
   Genes: XP_002555703.1

13. Acyl-CoA:1-acyl-sn-glycero-3-phosphoethanolamine O-acyltransferase (2.3.1.23)
   phosphatidylethanolamine zwitterion + coenzyme A(4-) -> 1-acyl-sn-glycero-3-phosphoethanolamine + acyl-CoA + 2 H+  (cytosol)
   Genes: XP_002555703.1

14. 1-Acyl-sn-glycero-3-phosphoethanolamine aldehydohydrolase (3.1.1.5)
   1-acyl-sn-glycero-3-phosphoethanolamine + H2O -> fatty acid + sn-glycero-3-phosphoethanolamine zwitterion  (cytosol)
   Genes: XP_002553406.1

15. sn-Glycero-3-phosphoethanolamine glycerophosphohydrolase (3.1.4.2|3.1.4.46)
   sn-glycero-3-phosphoethanolamine zwitterion + H2O -> ethanolaminium(1+) + sn-glycerol 3-phosphate(2-) + H+  (cytosol)
   Genes: XP_002554082.1

16. ATP:ethanolamine O-phosphotransferase (2.7.1.82)
   ATP(4-) + ethanolaminium(1+) -> ADP(3-) + O-phosphonatoethanaminium(1-) + H+  (cytosol)
   Genes: XP_002555563.1

17. CTP:ethanolamine-phosphate cytidylyltransferase (2.7.7.14)
   CTP(4-) + O-phosphonatoethanaminium(1-) + H+ -> CDP-ethanolamine(1-) + diphosphate(3-)  (cytosol)
   Genes: XP_002553855.1

18. CDPethanolamine:1.2-diacylglycerol ethanolaminephosphotransferase (2.7.8.1)
   1,2-diacyl-sn-glycerol + CDP-ethanolamine(1-) -> CMP(2-) + H+ + phosphatidylethanolamine zwitterion  (cytosol)
   Genes: XP_002552026.1

19. 2-Acyl-sn-glycero-3-phosphoethanolamine O-acyltransferase (2.3.1.40)
   phosphatidylethanolamine zwitterion + holo-[acp] -> 2-acyl-sn-glycero-3-phosphoethanolamine + acyl-carrier protein  (cytosol)
   Genes: XP_002551586.1

20. L-2-Lysophosphatidylethanolamine aldehydohydrolase (3.1.1.5)
   2-acyl-sn-glycero-3-phosphoethanolamine + H2O -> fatty acid + sn-glycero-3-phosphoethanolamine zwitterion  (cytosol)
   Genes: XP_002553406.1

21. phosphatidylethanolamine 2-acylhydrolase (3.1.1.4)
   phosphatidylethanolamine zwitterion + H2O -> 1-acyl-sn-glycero-3-phosphoethanolamine + fatty acid  (cytosol)
   Genes: XP_002554975.1

22. Acyl-CoA:glycerone-phosphate O-acyltransferase (2.3.1.42)
   acyl-CoA + glycerone phosphate -> 1-acylglycerone 3-phosphate + coenzyme A(4-)  (cytosol)
   Genes: XP_002554930.1

23. 1-acylglycerone phosphate reductase (1.1.1.101)
   1-acylglycerone 3-phosphate + NADPH(4-) -> 1-acyl-sn-glycerol 3-phosphate + NADP(3-)  (cytosol)
   Genes: XP_002555932.1 or XP_002552965.1

24. phosphatidylcholine phosphatidohydrolase (3.1.4.4)
   H2O + 1,2-diacyl-sn-glycero-3-phosphocholine -> choline + phosphatidate + 2 H+  (cytosol)
   Genes: XP_002554152.1

25. ATP:choline phosphotransferase (2.7.1.32)
   ATP(4-) + choline -> ADP(3-) + choline phosphate(1-) + H+  (cytosol)
   Genes: XP_002555563.1

26. CTP:choline-phosphate cytidylyltransferase (2.7.7.15)
   choline phosphate(1-) + CTP(4-) + H+ -> CDP-choline(1-) + diphosphate(3-)  (cytosol)
   Genes: XP_002551859.1

27. 1-Acyl-sn-glycero-3-phosphocholine acylhydrolase (3.1.1.5)
   1-O-acyl-sn-glycero-3-phosphocholine(1+) + H2O -> fatty acid + sn-glycero-3-phosphocholine + H+  (cytosol)
   Genes: XP_002553406.1

28. sn-Glycero-3-phosphocholine glycerophosphohydrolase (3.1.4.2|3.1.4.46)
   sn-glycero-3-phosphocholine + H2O -> choline + sn-glycerol 3-phosphate(2-) + H+  (cytosol)
   Genes: XP_002554082.1

Genes: XP_002555932.1, XP_002552965.1, XP_002553642.1, XP_002551840.1, XP_002552896.1, XP_002555703.1, XP_002551586.1, XP_002554930.1, XP_002555058.1, XP_002554259.1, XP_002555563.1, XP_002553855.1, XP_002551859.1, XP_002552611.1, XP_002552026.1, XP_002556406.1, XP_002554975.1, XP_002553406.1, XP_002552245.1, XP_002552735.1, XP_002554082.1, XP_002554152.1, XP_002551896.1